Methionine and cysteine metabolism in Paenibacillus graminis
Subsystem of Paenibacillus_graminis_C4D1M (opencobra/cobratoolbox), a genome-scale metabolic model of Paenibacillus graminis. It holds 22 reactions and 28 genes.

1. adenosylhomocysteinase (AHC)
   H2O + S-Adenosyl-L-homocysteine ⇌ Adenosine + L-homocysteine  (cytosol)
   Genes: g.1267.peg.5910 or g.1267.peg.3556

2. O-Acetyl-L-homoserine acetate-lyase (AHSERL3)
   O-Acetyl-L-homoserine + Reduced thioredoxin + thiosulfate(2-) ⇌ H+ + acetate + L-homocysteine + Oxidized thioredoxin + Sulfite  (cytosol)
   Genes: g.1267.peg.66 or g.1267.peg.5182

3. cystathionine beta-synthase (CYSTS), EC 4.2.1.22
   L-homocysteine + L-serine → H2O + L-cystathionine  (cytosol)

4. cystathionine g-lyase (CYSTGL), EC 4.4.1.1
   H2O + L-cystathionine → Ammonium + 2-Oxobutanoate + L-cysteine  (cytosol)

5. Cysteine Desulfhydrase (CYSDS), EC 4.4.1.1, 4.4.1.28, 4.4.1.8
   H2O + L-cysteine → Ammonium + pyruvate + Hydrogen sulfide  (cytosol)
   Genes: g.1267.peg.1052

6. O-acetylhomoserine (thiol)-lyase (AHSERL2), EC 2.5.1.49
   O-Acetyl-L-homoserine + Hydrogen sulfide → H+ + acetate + L-homocysteine  (cytosol)
   Genes: g.1267.peg.5182 or g.1267.peg.66

7. 5-MethyltetrahydrofolateL-homocysteine S-methyltransferase (METSr)
   L-homocysteine + 5-Methyltetrahydrofolate ⇌ H+ + 5,6,7,8-Tetrahydrofolate + L-methionine  (cytosol)
   Genes: g.1267.peg.102 or g.1267.peg.704 or g.1267.peg.928

8. methionine adenosyltransferase (METAT), EC 2.5.1.6
   H2O + ATP + L-methionine → phosphate + Diphosphate + S-Adenosyl-L-methionine  (cytosol)
   Genes: g.1267.peg.3541

9. cysteine synthase (CYSS), EC 2.5.1.47, 2.5.1.65
   Hydrogen sulfide + O-Acetyl-L-serine → H+ + acetate + L-cysteine  (cytosol)
   Genes: g.1267.peg.3384

10. O-succinylhomoserine lyase (H2S), irreversible (SHSL2), EC 2.5.1.-, 2.5.1.48
   Hydrogen sulfide + O-Succinyl-L-homoserine → H+ + L-homocysteine + Succinate  (cytosol)
   Genes: g.1267.peg.5182 or g.1267.peg.66

11. sulfite reductase (NADPH2) (SULR), EC 1.8.1.2
   3 H2O + 3 NADP+ + Hydrogen sulfide ⇌ 5 H+ + 3 NADPH + Sulfite  (cytosol)
   Genes: (g.1267.peg.1626 or g.1267.peg.2874) and unknown gene

12. cystathionine b-lyase (CYSTL), EC 4.4.1.8
   H2O + L-cystathionine → Ammonium + pyruvate + L-homocysteine  (cytosol)
   Genes: g.1267.peg.1052

13. S-adenosylhomocysteine nucleosidase reversible (AHCYSNS_r), EC 3.2.2.9
   H2O + S-Adenosyl-L-homocysteine ⇌ Adenine + S-Ribosyl-L-homocysteine  (cytosol)
   Genes: g.1267.peg.5471 and g.1267.peg.5471

14. S-ribosylhomocysteine cleavage enzyme (RHCCE), EC 4.4.1.21
   S-Ribosyl-L-homocysteine → L-homocysteine + 4,5-dihydroxy-2,3-pentanedione  (cytosol)

15. homoserine O-trans-acetylase (HSERTA), EC 2.3.1.31
   Acetyl-CoA + L-homoserine ⇌ CoA + O-Acetyl-L-homoserine  (cytosol)
   Genes: (g.1267.peg.3670 or g.1267.peg.3408) or g.1267.peg.4207

16. homoserine O-succinyltransferase (HSST), EC 2.3.1.46
   Succinyl-CoA + L-homoserine → CoA + O-Succinyl-L-homoserine  (cytosol)
   Genes: g.1267.peg.5070

17. 3-Mercaptolactate:NAD+ oxidoreductase (MCLOR)
   NAD+ + 3-Mercaptolactate ⇌ H+ + NADH + 3-mercaptopyruvate  (cytosol)
   Genes: g.1267.peg.2386 or g.1267.peg.2127 or g.1267.peg.2204

18. 3-mercaptopyruvate sulfurtransferase (MCPST), EC 2.8.1.2
   3-mercaptopyruvate + hydrogen cyanide → H+ + pyruvate + thiocyanate  (cytosol)
   Genes: g.1267.peg.589

19. RE3009 (RE3009C)
   (2R,3S,4R,5R)-5-(6-amino-9H-purin-9-yl)-4-hydroxy-2-({[(sulfonatooxy)phosphinato]oxy}methyl)oxolan-3-yl phosphate + Reduced thioredoxin → 2 H+ + adenosine 3',5'-bismonophosphate(4-) + Oxidized thioredoxin + Sulfite  (cytosol)
   Genes: g.1267.peg.1895 and g.1267.peg.1895

20. Serine acetyltransferase (EC 2.3.1.30) (SERATi)
   Acetyl-CoA + L-serine → CoA + O-Acetyl-L-serine  (cytosol)
   Genes: g.1267.peg.4453 or g.1267.peg.2903

21. 2-keto-4-methylthiobutyrate transamination (UNK3), EC 2.6.1.5, 2.6.1.57
   L-glutamate(1-) + 2-keto-4-methylthiobutyrate → 2-Oxoglutarate + L-methionine  (cytosol)
   Genes: g.1267.peg.3664 or g.1267.peg.6008

22. L-serine ammonia-lyase Glycine, serine and threonine metabolism EC:4.3.1.17 (r0060)
   L-serine → Ammonium + pyruvate  (cytosol)
   Genes: (g.1267.peg.5494 or g.1267.peg.3648) and (g.1267.peg.3648 or g.1267.peg.5494)

Genes: g.1267.peg.5910, g.1267.peg.3556, g.1267.peg.5471, g.1267.peg.5182, g.1267.peg.66, g.1267.peg.1052, g.1267.peg.3384, g.1267.peg.3670, g.1267.peg.3408, g.1267.peg.4207, g.1267.peg.5070, g.1267.peg.2386, g.1267.peg.2127, g.1267.peg.2204, g.1267.peg.589, g.1267.peg.3541, g.1267.peg.102, g.1267.peg.704, g.1267.peg.928, g.1267.peg.1895, g.1267.peg.4453, g.1267.peg.2903, g.1267.peg.1626, g.1267.peg.2874, g.1267.peg.3664, g.1267.peg.6008, g.1267.peg.5494, g.1267.peg.3648